One subsystem of Shewanella_sp._MR-4_SEED_model (yw595/SEED), a genome-scale metabolic model of Shewanella sp.: 4 reactions and 3 genes.

1. L-Alanine:NAD+ oxidoreductase (deaminating), EC 1.4.1.1
   H2O + NAD + L-Alanine ⇌ NADH + NH3 + Pyruvate + H+  (cytosol)
   Genes: peg.1864

2. L-Alanine:3-oxopropanoate aminotransferase, EC 2.6.1.18
   L-Alanine + 3-Oxopropanoate ⇌ Pyruvate + beta-Alanine  (cytosol)
   Genes: peg.2779

3. L-Alanine:3-oxopropanoate aminotransferase, EC 2.6.1.18
   L-Alanine + 3-Oxo-2-methylpropanoate ⇌ Pyruvate + L-3-Amino-isobutyrate  (cytosol)
   Genes: peg.2779

4. L-Alanine:glyoxylate aminotransferase, EC 2.6.1.44
   L-Alanine + Glyoxalate ⇌ Pyruvate + Glycine  (cytosol)
   Genes: peg.357

Genes: peg.1864, peg.2779, peg.357

Subsystem: Pyruvate Alanine Serine Interconversions